pyrimidine deoxyribonucleotides de novo biosynthesis II in Pseudomonas mandelii
Subsystem of Pseudomonas_mandelii (AuReMe/HoloInteract), a genome-scale metabolic model of Pseudomonas mandelii. It holds 7 reactions and 10 genes.

1. anaerobic ribonucleoside-triphosphate reductase
   formate + CTP + H+ → dCTP + CO2 + H2O  (cytosol)
   Genes: K3369_RS31025

2. dCTP deaminase
   H+ + H2O + dCTP → ammonium + dUTP  (cytosol)
   Genes: K3369_RS07260

3. nucleoside-triphosphate diphosphatase
   dUTP + H2O → H+ + dUMP + diphosphate  (cytosol)
   Genes: (K3369_RS04120) or (K3369_RS00115) or (K3369_RS23610) or (K3369_RS08945)

4. thymidylate synthase
   a 5,10-methylenetetrahydrofolate + dUMP → dTMP + a 7,8-dihydrofolate  (cytosol)
   Genes: K3369_RS29985

5. dTMP kinase
   ATP + dTMP → ADP + dTDP  (cytosol)
   Genes: (K3369_RS15440) or (K3369_RS08995)

6. nucleoside-diphosphate kinase
   ATP + dTDP → dTTP + ADP  (cytosol)
   Genes: K3369_RS25685

7. anaerobic ribonucleoside-triphosphate reductase
   formate + UTP + H+ → dUTP + CO2 + H2O  (cytosol)
   Genes: K3369_RS31025

Genes: K3369_RS07260, K3369_RS25685, K3369_RS15440, K3369_RS08995, K3369_RS04120, K3369_RS00115, K3369_RS23610, K3369_RS08945, K3369_RS31025, K3369_RS29985